Sulfur metabolism - Citrobacter sp. FDAARGOS_156
KEGG pathway cif00920
Organism: Citrobacter sp. FDAARGOS_156 (Prokaryotes > Bacteria > Enterobacteria > Citrobacter)
Derived from the reference map by orthology, which does not show that the pathway is active here.
Class: Metabolism > Energy metabolism

[Assimilatory sulfate reduction, sulfate => H2S (module M00176, complete in this genome)]
1) Sulfate <=> Adenylyl sulfate. ATP + Sulfate <=> Diphosphate + Adenylyl sulfate (R00529, EC 2.7.7.4). Catalysed by sulfate adenylyltransferase subunit 1: AL515_18440; sulfate adenylyltransferase subunit 2: AL515_18445.
2) Adenylyl sulfate => 3'-Phosphoadenylyl sulfate. ATP + Adenylyl sulfate <=> ADP + 3'-Phosphoadenylyl sulfate (R00509, EC 2.7.1.25). Catalysed by adenylylsulfate kinase: cysC (AL515_18435).
3) 3'-Phosphoadenylyl sulfate => Sulfite. Thioredoxin + 3'-Phosphoadenylyl sulfate <=> Thioredoxin disulfide + Sulfite + Adenosine 3',5'-bisphosphate (R02021, EC 1.8.4.8). Catalysed by phosphoadenosine phosphosulfate reductase: AL515_18455.
4) Sulfite <=> Hydrogen sulfide. Hydrogen sulfide + 3 NADP+ + 3 H2O <=> Sulfite + 3 NADPH + 3 H+ (R00858, EC 1.8.1.2). Catalysed by sulfite reductase (NADPH) flavoprotein alpha-component: cysJ (AL515_18465); sulfite reductase (NADPH) hemoprotein beta-component: AL515_18460.

[Cysteine biosynthesis, serine => cysteine (module M00021, complete in this genome)]
1) L-Serine => O-Acetyl-L-serine. L-Serine + Acetyl-CoA <=> O-Acetyl-L-serine + CoA (R00586, EC 2.3.1.30). Catalysed by serine O-acetyltransferase: AL515_00575.
2) O-Acetyl-L-serine + Hydrogen sulfide => L-Cysteine. O-Acetyl-L-serine + Hydrogen sulfide <=> L-Cysteine + Acetate (R00897, EC 2.5.1.47). Catalysed by cysteine synthase: AL515_06945, cysK (AL515_16615).

[Further reactions]
* 3'-Phosphoadenylyl sulfate => Adenylyl sulfate. 3'-Phosphoadenylyl sulfate + H2O <=> Adenylyl sulfate + Orthophosphate (R00508, EC 3.1.3.7). Catalysed by 3'(2'), 5'-bisphosphate nucleotidase: AL515_03940.
* O-Succinyl-L-homoserine + Hydrogen sulfide => Succinate + L-Homocysteine. O-Succinyl-L-homoserine + Hydrogen sulfide <=> L-Homocysteine + Succinate (R01288, EC 2.5.1.48). Catalysed by cystathionine gamma-synthase: AL515_02350.
* Dimethyl sulfoxide => Dimethyl sulfide. Dimethyl sulfide + Menaquinone + H2O <=> Dimethyl sulfoxide + Menaquinol (R09501, EC 1.8.5.3). Catalysed by anaerobic dimethyl sulfoxide reductase subunit B: dmsB (AL515_08995), dmsB (AL515_11870); anaerobic dimethyl sulfoxide reductase subunit C: AL515_09000.
* Thiosulfate => Sulfite. Thiosulfate + Cyanide ion <=> Sulfite + Thiocyanate (R01931, EC 2.8.1.1). Catalysed by thiosulfate/3-mercaptopyruvate sulfurtransferase: AL515_17060; thiosulfate sulfurtransferase: AL515_21780.
* Thiosulfate <=> Hydrogen sulfide + Sulfite. Thiosulfate + Menaquinol <=> Sulfite + Hydrogen sulfide + Menaquinone (R10149, EC 1.8.5.5). Catalysed by thiosulfate reductase / polysulfide reductase chain A: AL515_09925; thiosulfate reductase electron transport protein: phsB (AL515_09930).
* Tetrathionate => Thiosulfate. Tetrathionate + 2 e- <=> 2 Thiosulfate (R10150). Catalysed by tetrathionate reductase subunit A: AL515_11115; tetrathionate reductase subunit B: AL515_11125; tetrathionate reductase subunit C: AL515_11120.
* L-Homoserine => O-Succinyl-L-homoserine. Succinyl-CoA + L-Homoserine <=> CoA + O-Succinyl-L-homoserine (R01777, EC 2.3.1.46). Catalysed by homoserine O-succinyltransferase/O-acetyltransferase: AL515_02720.
* Taurine => Sulfite. Taurine + 2-Oxoglutarate + Oxygen <=> Sulfite + Aminoacetaldehyde + Succinate + CO2 (R05320, EC 1.14.11.17). Catalysed by taurine dioxygenase: AL515_06525.
* Alkanesulfonate => Sulfite. Alkanesulfonate + Reduced FMN + Oxygen <=> Aldehyde + FMN + Sulfite + H2O (R07210, EC 1.14.14.5). Catalysed by FMN reductase: AL515_09190; alkanesulfonate monooxygenase: ssuD (AL515_09180).
* Methanesulfonic acid => Sulfite. Methanesulfonic acid + Reduced FMN + Oxygen <=> FMN + Sulfite + H2O + Formaldehyde (R10206, EC 1.14.14.34, 1.14.14.5). Catalysed by FMN reductase: AL515_09190; alkanesulfonate monooxygenase: ssuD.

[Other genes on the map]
* AL515_16675: sulfate ABC transporter substrate-binding protein [K02048]
* AL515_02230: sulfate ABC transporter substrate-binding protein [K23163]
* AL515_16670: sulfate/thiosulfate ABC transporter permease CysT [K02046]
* cysW (AL515_16665): sulfate ABC transporter permease subunit CysW [K02047]
* AL515_16660: sulfate/thiosulfate ABC transporter ATP-binding protein CysA [K02045; EC 7.3.2.3]
* AL515_06510: taurine ABC transporter substrate-binding protein [K15551]
* AL515_06520: taurine ABC transporter permease TauC [K15552]
* AL515_06515: taurine ABC transporter ATP-binding subunit [K10831; EC 7.6.2.7]
* AL515_09185: aliphatic sulfonate ABC transporter substrate-binding protein [K15553]
* AL515_09175: aliphatic sulfonate ABC transporter permease SsuC [K15554]
* AL515_09170: aliphatic sulfonates ABC transporter ATP-binding protein [K15555; EC 7.6.2.14]
* AL515_09935: thiosulfate reductase cytochrome
* AL515_11165: thiosulfate reductase cytochrome
* AL515_08990: dimethylsulfoxide reductase subunit

[Modules complete in this genome]
* Cysteine biosynthesis, serine => cysteine (M00021)
* Assimilatory sulfate reduction, sulfate => H2S (M00176)
